Peptide metabolism in Escherichia coli 2851500
Subsystem of AGORA2 Escherichia coli 2851500, a genome-scale metabolic model of Escherichia coli 2851500, version 2.01. It holds 18 reactions and 9 genes.

reaction | equation | compartment | EC | gene rule | PMID
Hydrolysis of L-alanyl-L-aspartate | L-alanyl-L-aspartate + H2O <=> L-alanine + L-aspartate | cytosol | 3.4.11.23 | (EC2851500_RS01885 or WP_001018194.1) or EC2851500_RS25015 or EC2851500_RS14205 or EC2851500_RS06125 or EC2851500_RS02370 or EC2851500_RS05545 or EC2851500_RS14875 or (EC2851500_RS25335 or EC2851500_RS05545) | -
Hydrolysis of L-alanyl-L-glutamine | L-alanyl-L-glutamine + H2O <=> L-alanine + L-glutamine | cytosol | 3.4.11.23 | (EC2851500_RS01885 or WP_001018194.1) or EC2851500_RS25015 or EC2851500_RS14205 or EC2851500_RS06125 or EC2851500_RS02370 or EC2851500_RS05545 or EC2851500_RS14875 or (EC2851500_RS05545 or EC2851500_RS25335) | -
Hydrolysis of L-alanyl-L-glutamate | L-alanyl-L-glutamate + H2O <=> L-alanine + L-glutamate | cytosol | 3.4.11.23 | (EC2851500_RS01885 or WP_001018194.1) or EC2851500_RS25015 or EC2851500_RS14205 or EC2851500_RS06125 or EC2851500_RS02370 or EC2851500_RS05545 or EC2851500_RS14875 or (EC2851500_RS25335 or EC2851500_RS05545) | -
Hydrolysis of L-alanylglycine | L-alanylglycine + H2O <=> L-alanine + Glycine | cytosol | 3.4.11.23 | (EC2851500_RS01885 or WP_001018194.1) or EC2851500_RS25015 or EC2851500_RS14205 or EC2851500_RS06125 or EC2851500_RS02370 or EC2851500_RS05545 or EC2851500_RS14875 or (EC2851500_RS05545 or EC2851500_RS25335) | -
Hydrolysis of L-alanyl-L-histidine | L-alanyl-L-histidine + H2O <=> L-alanine + L-histidine | cytosol | 3.4.11.23 | (EC2851500_RS01885 or WP_001018194.1) or EC2851500_RS25015 or EC2851500_RS14205 or EC2851500_RS06125 or EC2851500_RS02370 or EC2851500_RS05545 or EC2851500_RS14875 or (EC2851500_RS25335 or EC2851500_RS05545) | -
Hydrolysis of L-alanyl-L-leucine | L-alanyl-L-leucine + H2O <=> L-alanine + L-leucine | cytosol | 3.4.11.23 | (EC2851500_RS01885 or WP_001018194.1) or EC2851500_RS25015 or EC2851500_RS14205 or EC2851500_RS06125 or EC2851500_RS02370 or EC2851500_RS05545 or EC2851500_RS14875 or (EC2851500_RS05545 or EC2851500_RS25335) | -
Hydrolysis of L-alanyl-L-threonine | L-alanyl-L-threonine + H2O <=> L-alanine + L-threonine | cytosol | 3.4.11.23 | (EC2851500_RS01885 or WP_001018194.1) or EC2851500_RS25015 or EC2851500_RS14205 or EC2851500_RS06125 or EC2851500_RS02370 or EC2851500_RS05545 or EC2851500_RS14875 or (EC2851500_RS05545 or EC2851500_RS25335) | -
Hydrolysis of L-methionyl-L-alanine | H2O + L-methionyl-L-alanine <=> L-alanine + L-methionine | cytosol | 3.4.11.23 | (WP_001018194.1 or EC2851500_RS01885) or EC2851500_RS25015 or EC2851500_RS14205 or EC2851500_RS06125 or EC2851500_RS02370 or EC2851500_RS05545 or EC2851500_RS14875 or (EC2851500_RS25335 or EC2851500_RS05545) | -
Hydrolysis of Glycyl-L-methionine | Glycyl-L-methionine + H2O <=> Glycine + L-methionine | cytosol | 3.4.11.23 | (EC2851500_RS01885 or WP_001018194.1) or EC2851500_RS25015 or EC2851500_RS14205 or EC2851500_RS06125 or EC2851500_RS02370 or EC2851500_RS05545 or EC2851500_RS14875 or (EC2851500_RS25335 or EC2851500_RS05545) | -
Hydrolysis of Glycyl-L-asparagine | Glycyl-L-asparagine + H2O <=> L-asparagine + Glycine | cytosol | 3.4.11.23 | (EC2851500_RS01885 or WP_001018194.1) or EC2851500_RS25015 or EC2851500_RS14205 or EC2851500_RS06125 or EC2851500_RS02370 or EC2851500_RS05545 or EC2851500_RS14875 or (EC2851500_RS05545 or EC2851500_RS25335) | -
Hydrolysis of Glycyl-L-aspartate | Glycyl-L-aspartate + H2O <=> L-aspartate + Glycine | cytosol | 3.4.11.23 | (EC2851500_RS01885 or WP_001018194.1) or EC2851500_RS25015 or EC2851500_RS14205 or EC2851500_RS06125 or EC2851500_RS02370 or EC2851500_RS05545 or EC2851500_RS14875 or (EC2851500_RS25335 or EC2851500_RS05545) | -
Hydrolysis of Glycyl-L-glutamine | Glycyl-L-glutamine + H2O <=> L-glutamine + Glycine | cytosol | 3.4.11.23 | (WP_001018194.1 or EC2851500_RS01885) or EC2851500_RS25015 or EC2851500_RS14205 or EC2851500_RS06125 or EC2851500_RS02370 or EC2851500_RS05545 or EC2851500_RS14875 or (EC2851500_RS25335 or EC2851500_RS05545) | -
Hydrolysis of Glycyl-L-glutamate | Glycyl-L-glutamate + H2O <=> L-glutamate + Glycine | cytosol | 3.4.11.23 | (EC2851500_RS01885 or WP_001018194.1) or EC2851500_RS25015 or EC2851500_RS14205 or EC2851500_RS06125 or EC2851500_RS02370 or EC2851500_RS05545 or EC2851500_RS14875 or (EC2851500_RS05545 or EC2851500_RS25335) | -
Hydrolysis of Glycylleucine | Glycylleucine + H2O <=> Glycine + L-leucine | cytosol | 3.4.11.2 | (EC2851500_RS01885 or WP_001018194.1) or EC2851500_RS25015 or EC2851500_RS14205 or EC2851500_RS06125 or EC2851500_RS02370 or EC2851500_RS05545 or EC2851500_RS14875 or (EC2851500_RS25335 or EC2851500_RS05545) | -
Hydrolysis of Glycylphenylalanine | Glycylphenylalanine + H2O <=> Glycine + L-phenylalanine | cytosol | 3.4.11.2 | (WP_001018194.1 or EC2851500_RS01885) or EC2851500_RS25015 or EC2851500_RS14205 or EC2851500_RS06125 or EC2851500_RS02370 or EC2851500_RS05545 or EC2851500_RS14875 or (EC2851500_RS25335 or EC2851500_RS05545) | -
Hydrolysis of Prolylglycine | Glycylproline + H2O <=> Glycine + L-proline | cytosol | 3.4.13.18 | (EC2851500_RS01885 or WP_001018194.1) or EC2851500_RS25015 or EC2851500_RS14205 or EC2851500_RS06125 or EC2851500_RS02370 or EC2851500_RS05545 or EC2851500_RS14875 or (EC2851500_RS25335 or EC2851500_RS05545) | -
Hydrolysis of Glycyl-L-tyrosine | Glycyl-L-tyrosine + H2O <=> Glycine + L-tyrosine | cytosol | 3.4.11.23 | (EC2851500_RS01885 or WP_001018194.1) or EC2851500_RS25015 or EC2851500_RS14205 or EC2851500_RS06125 or EC2851500_RS02370 or EC2851500_RS05545 or EC2851500_RS14875 or (EC2851500_RS05545 or EC2851500_RS25335) | -
Gly-Cys aminopeptidase | Gly-Cys + H2O => L-cysteine + Glycine | cytosol | - | (EC2851500_RS01885 or WP_001018194.1) or EC2851500_RS25015 or EC2851500_RS14205 or EC2851500_RS06125 or EC2851500_RS02370 or EC2851500_RS05545 or EC2851500_RS14875 or (EC2851500_RS05545 or EC2851500_RS25335) | -